De Novo Triacylglycerol Biosynthesis TG(20:1(11Z)/22:4(7Z,10Z,13Z,16Z)/22:2(13Z,16Z)) (PW157177)

Organism: Bos taurus
Category: Metabolic
Propagated by homology from PW023748

Summary
A triglyceride (TG, triacylglycerol, TAG, or triacylglyceride) is an ester derived from glycerol and three fatty acids. Triglycerides are the main constituents of body fat in humans and other animals, as well as vegetable fat. They are also present in the blood to enable the bidirectional transference of adipose fat and blood glucose from the liver, and are a major component of human skin oils. (Wikipedia) De novo biosynthesis of triglycerides is also known as the phosphatidic acid pathway, and it is mainly associated with the liver and adipose tissue. All membrane-localized enzymes are coloured dark green in the image. First, dihydroxyacetone phosphate (or glycerone phosphate) from glycolysis is used by the cytosolic enzyme glycerol-3-phosphate dehydrogenase [NAD(+)] to synthesize sn-glycerol 3-phosphate. Second, the mitochondrial outer membrane enzyme glycerol-3-phosphate acyltransferase esterifies an acyl-group to the sn-1 position of sn-glycerol 3-phosphate to form 1-acyl-sn-glycerol 3-phosphate (lysophosphatidic acid or LPA). The next three steps are localized to the endoplasmic reticulum membrane. The enzyme 1-acyl-sn-glycerol-3-phosphate acyltransferase converts LPA into phosphatidic acid (1,2-diacyl-sn-glycerol 3-phosphate) by esterifying an acyl-group to the sn-2 position of the glycerol backbone. Next, magnesium-dependent phosphatidate phosphatase catalyzes the conversion of phosphatidic acid into diacylglycerol. Last, the enzyme diacylglycerol O-acyltransferase synthesizes triacylglycerol from diacylglycerol and a fatty acyl-CoA.

Reactions among these elements
1. Dihydroxyacetone phosphate + NADH => Glycerol 3-phosphate + NAD; enzyme: Glycerol-3-phosphate dehydrogenase [NAD(+)], cytoplasmic (GPD1)
2. Gondoyl-CoA + Glycerol 3-phosphate => Coenzyme A + LysoPA(20:1(11Z)/0:0); enzyme: Glycerol-3-phosphate acyltransferase (GNPAT)
3. LysoPA(20:1(11Z)/0:0) + Adrenoyl-CoA => Coenzyme A + PA(20:1(11Z)/22:4(7Z,10Z,13Z,16Z)); enzyme: 1-Acyl-sn-glycerol-3-phosphate acyltransferase (AGPAT1)
4. PA(20:1(11Z)/22:4(7Z,10Z,13Z,16Z)) + Water => DG(20:1(11Z)/22:4(7Z,10Z,13Z,16Z)/0:0) + Phosphate; enzyme: Phosphatidate phosphatase
5. DG(20:1(11Z)/22:4(7Z,10Z,13Z,16Z)/0:0) + Docosadienoyl-CoA => TG(20:1(11Z)/22:4(7Z,10Z,13Z,16Z)/22:2(13Z,16Z)) + Coenzyme A; enzyme: Diacylglycerol O-acyltransferase

Proteins
Glycerol-3-phosphate dehydrogenase [NAD(+)], cytoplasmic (GPD1, Q5EA88)

Metabolites
Adrenoyl-CoA; Coenzyme A; DG(20:1(11Z)/22:4(7Z,10Z,13Z,16Z)/0:0); Dihydroxyacetone phosphate; Docosadienoyl-CoA; Glycerol 3-phosphate; Gondoyl-CoA; Hydrogen Ion; LysoPA(20:1(11Z)/0:0); NAD; NADH; PA(20:1(11Z)/22:4(7Z,10Z,13Z,16Z)); Phosphate; TG(20:1(11Z)/22:4(7Z,10Z,13Z,16Z)/22:2(13Z,16Z)); Water